One subsystem of 1316414.3 (emmamglass/PATHGENN), a genome-scale metabolic model of Enterococcus sp. HSIEG1: 12 reactions and 14 genes.
The model file names no subsystems; reactions are grouped by the subsystem or pathway that their identifiers have in BiGG, VMH, KEGG or MetaCyc, so a group may be only a fragment of its pathway.
Identifiers like ega:AL523_05965 are KEGG genes, often of other species, which seem to stand in for this genome's matching genes.

reaction | equation | compartment | EC | gene rule | PMID
Acetolactate Synthase | 2 Pyruvate + H+ => ALCTT + CO2 | cytosol | 2.2.1.6 | ega:AL523_05965 or ecas:ECBG_01826 or ega:AL523_10260 or ecas:ECBG_01827 | -
2,3-Dihydroxy-3-Methylbutanoate:Nadp+ Oxidoreductase (Isomerizing) | NADPH + H+ + ALCTT <=> NADP + 2,3-Dihydroxy-isovalerate | cytosol | 1.1.1.86 | ecas:ECBG_01828 | -
2,3-Dihydroxy-3-methylbutanoate hydro-lyase | 2,3-Dihydroxy-isovalerate => H2O + 3-Methyl-2-oxobutanoate | cytosol | 4.2.1.9 | ega:AL523_10255 or eav:EH197_16360 | -
(R)-Pantoate:NADP+ 2-oxidoreductase | Pantoate + NADP <=> 2-Dehydropantoate + NADPH + H+ | cytosol | 1.1.1.169 | ecas:ECBG_02508 | -
CoA:apo-[acyl-carrier-protein] pantetheinephosphotransferase | apo-ACP + CoA <=> Adenosine 3-5-bisphosphate + ACP | cytosol | 2.7.8.-, 2.7.8.7 | ecas:ECBG_02395 | -
ATP:pantothenate 4'-phosphotransferase | Pantetheine + ATP <=> Phosphopantetheine + ADP + H+ | cytosol | 2.7.1.33, 2.7.1.34 | ecas:ECBG_01361 | -
Pantetheine-Phosphate Adenylyltransferase | ATP + Phosphopantetheine => PPi + Dephospho-CoA | cytosol | 2.7.7.3 | ecas:ECBG_00858 | -
Dephospho-Coa Kinase | Dephospho-CoA + ATP => ADP + CoA + H+ | cytosol | 2.7.1.24 | efd:EFD32_0691 | -
ATP:pantothenate 4'-phosphotransferase | PAN + ATP <=> ADP + H+ + 4-phosphopantothenate | cytosol | 2.7.1.33 | ecas:ECBG_01361 | -
(R)-4'-Phosphopantothenate:L-Cysteine Ligase | 4-phosphopantothenate + CTP + L-Cysteine => PPi + CMP + 2 H+ + (R)-4'-Phosphopantothenoyl-L-cysteine | cytosol | 6.3.2.5 | ecas:ECBG_02689 | -
N-[(R)-4'-Phosphopantothenoyl]-L-cysteine carboxy-lyase | (R)-4'-Phosphopantothenoyl-L-cysteine + H+ => Phosphopantetheine + CO2 | cytosol | 4.1.1.36 | ecas:ECBG_02688 | -
ATP:pantothenate 4'-phosphotransferase | N-Pantothenoylcysteine + ATP <=> ADP + H+ + (R)-4'-Phosphopantothenoyl-L-cysteine | cytosol | 2.7.1.33 | ecas:ECBG_01361 | -

Genes: ega:AL523_10255, eav:EH197_16360, ega:AL523_05965, ecas:ECBG_01826, ega:AL523_10260, ecas:ECBG_01827, ecas:ECBG_02508, efd:EFD32_0691, ecas:ECBG_02688, ecas:ECBG_02395, ecas:ECBG_01828, ecas:ECBG_00858, ecas:ECBG_02689, ecas:ECBG_01361

Subsystem: Pantothenate and CoA biosynthesis